trehalose degradation VI (periplasmic) in an organism or community that the file does not name
Subsystem of GCA_000012845.1 (dienerlab/2026_strain_course), a genome-scale metabolic model of an organism or community that the file does not name. It holds 5 reactions and 3 genes.

1. alpha,alpha-Trehalose glucohydrolase, EC 3.2.1.28
   H2O + TRHL => 2 D-Glucose  (cytosol)
   Genes: CP000140_1_3965
   KEGG R00010, R06103; MetaNetX MNXR95163

2. D-glucose 1-epimerase, EC 5.1.3.3
   D-Glucose <=> beta-D-Glucose  (cytosol)
   Genes: CP000140_1_1696 or CP000140_1_3783

3. aldose-1-epimerase, EC 5.1.3.3
   beta D-Galactose <=> Galactose  (cytosol)
   Genes: CP000140_1_1696 or CP000140_1_3783
   MetaNetX MNXR99987

4. R06103, EC 3.2.1.28
   H2O + TRHL => 2 ALPHA-D-GLUCOSE  (cytosol)
   Genes: CP000140_1_3965

5. Trehalase, EC 3.2.1.28
   H2O + TRHL => 2 beta-D-Glucose  (cytosol)
   Genes: CP000140_1_3965

Genes: CP000140_1_3965, CP000140_1_1696, CP000140_1_3783